One subsystem of 382_genome (pavan-kumar-s/community_modelling), a genome-scale metabolic model of an organism or community that the file does not name: 33 reactions and 2 genes.

1. CDPdiacylglycerol:sn-glycerol-3-phosphate 3-phosphatidyltransferase, EC 2.7.8.5
   Glycerol-3-phosphate + CDP-diacylglycerol <=> CMP + Phosphatidylglycerophosphate  (cytosol)
   Genes: NODE_1_470117_469572

2. Phosphatidylglycerophosphate phosphohydrolase, EC 3.1.3.27
   H2O + Phosphatidylglycerophosphate => Phosphate + H+ + Phosphatidylglycerol  (cytosol)
   Genes: NODE_2_496465_497226

3. Phosphatidylglycerol phosphate phosphatase (Ecoli), EC 3.1.3.27
   H2O + Phosphatidylglycerophosphate => Phosphate + H+ + Phospatidylglycerol (Ecoli)  (cytosol)
   Genes: NODE_2_496465_497226

4. Phosphatidylglycerol synthase (n-C12:0), EC 2.7.8.5
   Glycerol-3-phosphate + CDP-1,2-didodecanoylglycerol => CMP + Phosphatidylglycerophosphate didodecanoyl  (cytosol)
   Genes: NODE_1_470117_469572

5. phosphatidylglycerol phosphate phosphatase (n-C14:0), EC 3.1.3.27
   H2O + Phosphatidylglycerophosphate didodecanoyl => Phosphate + H+ + Phosphatidylglycerol didodecanoyl  (cytosol)
   Genes: NODE_2_496465_497226

6. Phosphatidylglycerol synthase (n-C14:0), EC 2.7.8.5
   Glycerol-3-phosphate + CDP-1,2-ditetradecanoylglycerol => CMP + Phosphatidylglycerophosphate ditetradecanoyl  (cytosol)
   Genes: NODE_1_470117_469572

7. phosphatidylglycerol phosphate phosphatase (n-C14:0), EC 3.1.3.27
   H2O + Phosphatidylglycerophosphate ditetradecanoyl => Phosphate + H+ + Phosphatidylglycerol ditetradecanoyl  (cytosol)
   Genes: NODE_2_496465_497226

8. Phosphatidylglycerol synthase (n-C14:1), EC 2.7.8.5
   Glycerol-3-phosphate + CDP-1,2-ditetradec-7-enoylglycerol => CMP + Phosphatidylglycerophosphate ditetradec-7-enoyl  (cytosol)
   Genes: NODE_1_470117_469572

9. phosphatidylglycerol phosphate phosphatase (n-C14:1), EC 3.1.3.27
   H2O + Phosphatidylglycerophosphate ditetradec-7-enoyl => Phosphate + H+ + Phosphatidylglycerol ditetradec-7-enoyl  (cytosol)
   Genes: NODE_2_496465_497226

10. Phosphatidylglycerol synthase (n-C16:0), EC 2.7.8.5
   Glycerol-3-phosphate + CDP-1,2-dihexadecanoylglycerol => CMP + Phosphatidylglycerophosphate dihexadecanoyl  (cytosol)
   Genes: NODE_1_470117_469572

11. phosphatidylglycerol phosphate phosphatase (n-C16:0), EC 3.1.3.27
   H2O + Phosphatidylglycerophosphate dihexadecanoyl => Phosphate + H+ + Phosphatidylglycerol dihexadecanoyl  (cytosol)
   Genes: NODE_2_496465_497226

12. Phosphatidylglycerol synthase (n-C16:1), EC 2.7.8.5
   Glycerol-3-phosphate + CDP-1,2-dihexadec-9-enoylglycerol => CMP + Phosphatidylglycerophosphate dihexadec-9-enoyl  (cytosol)
   Genes: NODE_1_470117_469572

13. phosphatidylglycerol phosphate phosphatase (n-C16:1), EC 3.1.3.27
   H2O + Phosphatidylglycerophosphate dihexadec-9-enoyl => Phosphate + H+ + Phosphatidylglycerol dihexadec-9-enoyl  (cytosol)
   Genes: NODE_2_496465_497226

14. Phosphatidylglycerol synthase (n-C18:0), EC 2.7.8.5
   Glycerol-3-phosphate + CDP-1,2-dioctadecanoylglycerol => CMP + Phosphatidylglycerophosphate dioctadecanoyl  (cytosol)
   Genes: NODE_1_470117_469572

15. phosphatidylglycerol phosphate phosphatase (n-C18:0), EC 3.1.3.27
   H2O + Phosphatidylglycerophosphate dioctadecanoyl => Phosphate + H+ + Phosphatidylglycerol dioctadecanoyl  (cytosol)
   Genes: NODE_2_496465_497226

16. Phosphatidylglycerol synthase (n-C18:1), EC 2.7.8.5
   Glycerol-3-phosphate + CDP-1,2-dioctadec-11-enoylglycerol => CMP + Phosphatidylglycerophosphate dioctadec-11-enoyl  (cytosol)
   Genes: NODE_1_470117_469572

17. phosphatidylglycerol phosphate phosphatase (n-C18:1), EC 3.1.3.27
   H2O + Phosphatidylglycerophosphate dioctadec-11-enoyl => Phosphate + H+ + Phosphatidylglycerol dioctadec-11-enoyl  (cytosol)
   Genes: NODE_2_496465_497226

18. isoheptadecanoyl-CDPdiacylglycerol:sn-glycerol-3-phosphate 3-phosphatidyltransferase, EC 2.7.8.5
   Glycerol-3-phosphate + CDP-1,2-diisoheptadecanoylglycerol <=> CMP + Diisoheptadecanoylphosphatidylglycerophosphate  (cytosol)
   Genes: NODE_1_470117_469572

19. isoheptadecanoyl-Phosphatidylglycerophosphate phosphohydrolase, EC 3.1.3.27
   H2O + Diisoheptadecanoylphosphatidylglycerophosphate => Phosphate + H+ + Diisoheptadecanoylphosphatidylglycerol  (cytosol)
   Genes: NODE_2_496465_497226

20. anteisoheptadecanoyl-CDPdiacylglycerol:sn-glycerol-3-phosphate 3-phosphatidyltransferase, EC 2.7.8.5
   Glycerol-3-phosphate + CDP-1,2-dianteisoheptadecanoylglycerol <=> CMP + Dianteisoheptadecanoylphosphatidylglycerophosphate  (cytosol)
   Genes: NODE_1_470117_469572

21. anteisoheptadecanoyl-Phosphatidylglycerophosphate phosphohydrolase, EC 3.1.3.27
   H2O + Dianteisoheptadecanoylphosphatidylglycerophosphate => Phosphate + H+ + Dianteisoheptadecanoylphosphatidylglycerol  (cytosol)
   Genes: NODE_2_496465_497226

22. isotetradecanoyl-CDPdiacylglycerol:sn-glycerol-3-phosphate 3-phosphatidyltransferase, EC 2.7.8.5
   Glycerol-3-phosphate + CDP-1,2-diisotetradecanoylglycerol <=> CMP + Diisotetradecanoylphosphatidylglycerophosphate  (cytosol)
   Genes: NODE_1_470117_469572

23. isotetradecanoyl-Phosphatidylglycerophosphate phosphohydrolase, EC 3.1.3.27
   H2O + Diisotetradecanoylphosphatidylglycerophosphate => Phosphate + H+ + Diisotetradecanoylphosphatidylglycerol  (cytosol)
   Genes: NODE_2_496465_497226

24. isopentadecanoyl-CDPdiacylglycerol:sn-glycerol-3-phosphate 3-phosphatidyltransferase, EC 2.7.8.5
   Glycerol-3-phosphate + CDP-1,2-diisopentadecanoylglycerol <=> CMP + Diisopentadecanoylphosphatidylglycerophosphate  (cytosol)
   Genes: NODE_1_470117_469572

25. isopentadecanoyl-Phosphatidylglycerophosphate phosphohydrolase, EC 3.1.3.27
   H2O + Diisopentadecanoylphosphatidylglycerophosphate => Phosphate + H+ + Diisopentadecanoylphosphatidylglycerol  (cytosol)
   Genes: NODE_2_496465_497226

26. anteisopentadecanoyl-CDPdiacylglycerol:sn-glycerol-3-phosphate 3-phosphatidyltransferase, EC 2.7.8.5
   Glycerol-3-phosphate + CDP-1,2-dianteisopentadecanoylglycerol <=> CMP + Dianteisopentadecanoylphosphatidylglycerophosphate  (cytosol)
   Genes: NODE_1_470117_469572

27. anteisopentadecanoyl-Phosphatidylglycerophosphate phosphohydrolase, EC 3.1.3.27
   H2O + Dianteisopentadecanoylphosphatidylglycerophosphate => Phosphate + H+ + Dianteisopentadecanoylphosphatidylglycerol  (cytosol)
   Genes: NODE_2_496465_497226

28. isohexadecanoyl-CDPdiacylglycerol:sn-glycerol-3-phosphate 3-phosphatidyltransferase, EC 2.7.8.5
   Glycerol-3-phosphate + CDP-1,2-diisohexadecanoylglycerol <=> CMP + Diisohexadecanoylphosphatidylglycerophosphate  (cytosol)
   Genes: NODE_1_470117_469572

29. isohexadecanoyl-Phosphatidylglycerophosphate phosphohydrolase, EC 3.1.3.27
   H2O + Diisohexadecanoylphosphatidylglycerophosphate => Phosphate + H+ + Diisohexadecanoylphosphatidylglycerol  (cytosol)
   Genes: NODE_2_496465_497226

30. PGP phosphatase, EC 3.1.3.27
   H2O + phosphatidylglycerolphosphate (1-oleoyl, 2-palmitoyl) => Phosphate + (2S)-2,3-dihydroxypropyl (2R)-2-(hexadecanoyloxy)-3-[(9Z)-octadec-9-enoyloxy]propyl phosphate  (cytosol)
   Genes: NODE_2_496465_497226

31. phosphatidylglycerol phosphatase, EC 3.1.3.27
   H2O + phosphatidylglycerolphosphate (1,2-di-stearoyl) => Phosphate + phosphatidylglycerol (dioctadecanoyl, n-C18:0)  (cytosol)
   Genes: NODE_2_496465_497226

32. phosphatidylglycerol phosphatase, EC 3.1.3.27
   H2O + 1,2-dipalmitoyl-phosphatidylglycerol-phosphate => Phosphate + (2R)-2,3-bis(hexadecanoyloxy)propyl (2S)-2,3-dihydroxypropyl phosphate  (cytosol)
   Genes: NODE_2_496465_497226

33. phosphatidylglycerol phosphatase, EC 3.1.3.27
   H2O + Phosphatidylglycerophosphate (dihexadec-9-enoyl, n-C16:1) => Phosphate + phosphatidylglycerol (dihexadec-9-enoyl, n-C16:1)  (cytosol)
   Genes: NODE_2_496465_497226

Subsystem: cardiolipin biosynthesis I